S1SBMLmodel (Benjamin-Reyes-S/MitoCore-curation-workflow): Purine Nucleotide Cycle
Organism: Homo sapiens
5 reactions and 7 genes.

1. AMPD1 AMP + H2O --> IMP + Ammonia (AMPD1), EC 3.5.4.6, 3.5.4.17
   H2O + H + AMP => Ammonia + IMP  (cytosol)
   Genes: AMPD1 or AMPD2 or AMPD3

2. ADSS GTP + IMP + L-Aspartate --> GDP + Orthophosphate + N6-(1,2-Dicarboxyethyl)-AMP (ADSS_GPRSPLIT_1), EC 6.3.4.4
   L-Aspartate [cytosol] + GTP [cytosol] + IMP [cytosol] + 0.00522347 prot_pool pseudometabolite for unmeasured proteins [autoPACMEN] => 2 H [cytosol] + Orthophosphate [cytosol] + GDP [cytosol] + N6-(1,2-Dicarboxyethyl)-AMP [cytosol] + arm reaction metabolite for splitting of ADSS [sMOMENT]
   Genes: ADSS1

3. ADSL1 N6-(1,2-Dicarboxyethyl)-AMP --> Fumarate + AMP (ADSL1_GPRSPLIT_1), EC 4.3.2.2
   N6-(1,2-Dicarboxyethyl)-AMP [cytosol] + 0.0316997 prot_pool pseudometabolite for unmeasured proteins [autoPACMEN] => AMP [cytosol] + Fumarate [cytosol] + arm reaction metabolite for splitting of ADSL1 [sMOMENT]
   Genes: TNRC6B

4. ADSL1 N6-(1,2-Dicarboxyethyl)-AMP --> Fumarate + AMP (ADSL1_GPRSPLIT_2), EC 4.3.2.2
   N6-(1,2-Dicarboxyethyl)-AMP [cytosol] + 0.000163399 Pseudo-metabolite of protein ENSG00000239900 [sMOMENT] + 0.00896879 prot_pool pseudometabolite for unmeasured proteins [autoPACMEN] => AMP [cytosol] + Fumarate [cytosol] + arm reaction metabolite for splitting of ADSL1 [sMOMENT]
   Genes: ADSL

5. ADSS GTP + IMP + L-Aspartate --> GDP + Orthophosphate + N6-(1,2-Dicarboxyethyl)-AMP (ADSS_GPRSPLIT_2), EC 6.3.4.4
   L-Aspartate [cytosol] + GTP [cytosol] + IMP [cytosol] + 0.000104037 Pseudo-metabolite of protein ENSG00000035687 [sMOMENT] + 0.00521192 prot_pool pseudometabolite for unmeasured proteins [autoPACMEN] => 2 H [cytosol] + Orthophosphate [cytosol] + GDP [cytosol] + N6-(1,2-Dicarboxyethyl)-AMP [cytosol] + arm reaction metabolite for splitting of ADSS [sMOMENT]
   Genes: ADSS2